Cardiolipin Biosynthesis CL(18:4(6Z,9Z,12Z,15Z)/16:1(9Z)/18:4(6Z,9Z,12Z,15Z)/22:6(4Z,7Z,10Z,13Z,16Z,19Z)) (SMP0219336)

Organism: Homo sapiens
Category: Metabolite Pathway / Metabolic

Description
Cardiolipin (CL) is an important component of the inner mitochondrial membrane where it constitutes about 20% of the total lipid composition. It is essential for the optimal function of numerous enzymes that are involved in mitochondrial energy metabolism (Wikipedia). Cardiolipin biosynthesis occurs mainly in the mitochondria, but there also exists an alternative synthesis route for CDP-diacylglycerol that takes place in the endoplasmic reticulum. This second route may supplement this pathway. All membrane-localized enzymes are coloured dark green in the image. First, dihydroxyacetone phosphate (or glycerone phosphate) from glycolysis is used by the cytosolic enzyme glycerol-3-phosphate dehydrogenase [NAD(+)] to synthesize sn-glycerol 3-phosphate. Second, the mitochondrial outer membrane enzyme glycerol-3-phosphate acyltransferase esterifies an acyl-group to the sn-1 position of sn-glycerol 3-phosphate to form 1-acyl-sn-glycerol 3-phosphate (lysophosphatidic acid or LPA). Third, the enzyme 1-acyl-sn-glycerol-3-phosphate acyltransferase converts LPA into phosphatidic acid (PA or 1,2-diacyl-sn-glycerol 3-phosphate) by esterifying an acyl-group to the sn-2 position of the glycerol backbone. PA is then transferred to the inner mitochondrial membrane to continue cardiolipin synthesis. Fourth, magnesium-dependent phosphatidate cytidylyltransferase catalyzes the conversion of PA into CDP-diacylglycerol. Fifth, CDP-diacylglycerol--glycerol-3-phosphate 3-phosphatidyltransferase synthesizes phosphatidylglycerophosphate (PGP). Sixth, phosphatidylglycerophosphatase and protein-tyrosine phosphatase dephosphorylates PGP to form phosphatidylglycerol (PG). Last, cardiolipin synthase catalyzes the synthesis of cardiolipin by transferring a phosphatidyl group from a second CDP-diacylglycerol to PG. It requires a divalent metal cation cofactor.

Reactions among these elements
1. Dihydroxyacetone phosphate + NADH => Glycerol 3-phosphate + NAD; catalyst: Glycerol-3-phosphate dehydrogenase [NAD(+)], cytoplasmic (GPD1)
2. Stearidonoyl-CoA + Glycerol 3-phosphate => Coenzyme A + LysoPA(18:4(6Z,9Z,12Z,15Z)/0:0); catalyst: Glycerol-3-phosphate acyltransferase (GPAM)

Proteins
Glycerol-3-phosphate dehydrogenase [NAD(+)], cytoplasmic (GPD1, P21695); 1-Acyl-sn-glycerol-3-phosphate acyltransferase epsilon (AGPAT5, Q9NUQ2); Phosphatidate cytidylyltransferase 2 (CDS2, O95674); CDP-diacylglycerol--glycerol-3-phosphate 3-phosphatidyltransferase, mitochondrial (PGS1, Q32NB8); Phosphatidylglycerophosphatase and protein-tyrosine phosphatase 1 (PTPMT1, Q8WUK0); Cardiolipin synthase (CRLS1, Q9UJA2); Glycerol-3-phosphate acyltransferase

Genes in the diagram
GPAM

Metabolites
Coenzyme A; Cytidine monophosphate; Cytidine triphosphate; Dihydroxyacetone phosphate; Glycerol 3-phosphate; Hydrogen Ion; LysoPA(18:4(6Z,9Z,12Z,15Z)/0:0); NAD; NADH; PA(18:4(6Z,9Z,12Z,15Z)/16:1(9Z)); Palmitoleyl-CoA; PG(16:0/16:0); Phosphate; Pyrophosphate; Stearidonoyl-CoA; Water

References
PMID 16678169, PMID 21173190, PMID 22409430, PMID 18238778, PMID 16460752, PMID 24549054, PMID 7772607, PMID 14702039, PMID 17974005